A KEGG organism pathway
Organism: Candidate division TM6 bacterium GW2011_GWF2_28_16 (Prokaryotes > Bacteria > Bacteria incertae sedis > Bacteria candidate phyla)
Projected from a reference pathway through KEGG orthologs, so not all of it need apply to this organism.
Only part of this genome's gene assignments is listed here.

Reaction sequence 1:
(1) Dimethylallyl diphosphate + Isopentenyl diphosphate => Geranyl diphosphate. Dimethylallyl diphosphate + Isopentenyl diphosphate <=> Diphosphate + Geranyl diphosphate (R01658, EC 2.5.1.1). Catalysed by geranylgeranyl diphosphate synthase, type I: US01_C0001G0062.
(2) Geranyl diphosphate + Isopentenyl diphosphate => trans,trans-Farnesyl diphosphate. Geranyl diphosphate + Isopentenyl diphosphate <=> Diphosphate + trans,trans-Farnesyl diphosphate (R02003, EC 2.5.1.10). Catalysed by geranylgeranyl diphosphate synthase, type I: US01_C0001G0062.
(3) trans,trans-Farnesyl diphosphate + Isopentenyl diphosphate => Geranylgeranyl diphosphate. trans,trans-Farnesyl diphosphate + Isopentenyl diphosphate <=> Diphosphate + Geranylgeranyl diphosphate (R02061, EC 2.5.1.29). Catalysed by geranylgeranyl diphosphate synthase, type I: US01_C0001G0062.

Reaction sequence 2 (genes listed for only part of it):
(1) Acetyl-CoA <=> Acetoacetyl-CoA. 2 Acetyl-CoA <=> CoA + Acetoacetyl-CoA (R00238, EC 2.3.1.9). Catalysed by acetyl-CoA C-acetyltransferase: US01_C0001G0066.
(2) Acetoacetyl-CoA + Acetyl-CoA => (S)-3-Hydroxy-3-methylglutaryl-CoA. (S)-3-Hydroxy-3-methylglutaryl-CoA + CoA <=> Acetyl-CoA + H2O + Acetoacetyl-CoA (R01978, EC 2.3.3.10). Catalysed by hydroxymethylglutaryl-CoA synthase: US01_C0001G0065.
(3) (S)-3-Hydroxy-3-methylglutaryl-CoA => (R)-Mevalonate. (R)-Mevalonate + CoA + 2 NADP+ <=> (S)-3-Hydroxy-3-methylglutaryl-CoA + 2 NADPH + 2 H+ (R02082, EC 1.1.1.34). Catalysed by hydroxymethylglutaryl-CoA reductase (NADPH): US01_C0001G0064.
(4) (R)-Mevalonate => (R)-5-Phosphomevalonate. ATP + (R)-Mevalonate <=> ADP + (R)-5-Phosphomevalonate (R02245, EC 2.7.1.36). Catalysed by mevalonate kinase: US01_C0001G0068, US01_C0001G0069.
(5) (R)-5-Phosphomevalonate => (R)-5-Diphosphomevalonate. Reaction R03245.
(6) (R)-5-Diphosphomevalonate => Isopentenyl diphosphate. ATP + (R)-5-Diphosphomevalonate <=> ADP + Orthophosphate + Isopentenyl diphosphate + CO2 (R01121, EC 4.1.1.33). Catalysed by diphosphomevalonate decarboxylase: mvaD (US01_C0001G0070).
(7) Isopentenyl diphosphate <=> Dimethylallyl diphosphate (R01123, EC 5.3.3.2). Catalysed by isopentenyl-diphosphate Delta-isomerase: mvaD (US01_C0001G0043).

Further reactions:
* trans,trans-Farnesyl diphosphate => di-trans,poly-cis-Undecaprenyl diphosphate. trans,trans-Farnesyl diphosphate + 8 Isopentenyl diphosphate <=> di-trans,poly-cis-Undecaprenyl diphosphate + 8 Diphosphate (R06447, EC 2.5.1.31). Catalysed by undecaprenyl diphosphate synthase: US01_C0001G0044.

The pathway described above: Terpenoid backbone biosynthesis - Candidate division TM6 bacterium GW2011_GWF2_28_16
KEGG pathway tmg00900
Class: Metabolism > Metabolism of terpenoids and polyketides

Modules complete in this genome:
* C10-C20 isoprenoid biosynthesis, bacteria (M00364)
* C10-C20 isoprenoid biosynthesis, archaea (M00365)
